Butanol Biosynthesis in Paraburkholderia xenovorans LB400
Subsystem of Burkholderia_xenovorans_LB400_SEED_model (yw595/SEED), a genome-scale metabolic model of Paraburkholderia xenovorans LB400. It holds 3 reactions and 52 genes.

reaction | equation | compartment | EC | gene rule | PMID
(S)-3-Hydroxybutanoyl-CoA hydro-lyase | (S)-3-Hydroxybutyryl-CoA ⇌ H2O + Crotonyl-CoA | cytosol | 4.2.1.17 | (peg.2051) or (peg.2422) or (peg.2735) or (peg.3519) or (peg.3611) or (peg.4101) or (peg.4294) or (peg.4321) or (peg.4330) or (peg.4339) or (peg.4341) or (peg.4875) or (peg.5754) or (peg.6492) or (peg.6894) or (peg.7174) or (peg.7376) or (peg.7378) or (peg.7644) or (peg.7993) or (peg.8154) or (peg.8193) | -
Butanoyl-CoA:(acceptor) 2,3-oxidoreductase | NADH + H+ + Crotonyl-CoA → NAD + Butyryl-CoA | cytosol | 1.3.1.44 | (peg.1186) or (peg.1639) or (peg.2615) or (peg.2729) or (peg.2734) or (peg.2746) or (peg.3613) or (peg.3693) or (peg.4356) or (peg.4393) or (peg.4488) or (peg.4494) or (peg.5756) or (peg.6143) or (peg.6148) or (peg.6522) or (peg.7146) or (peg.7326) or (peg.7633) or (peg.7647) or (peg.8153) or (peg.8155) or (peg.8168) or (peg.8651) | -
(S)-3-Hydroxybutanoyl-CoA:NADP+ oxidoreductase | NADP + (S)-3-Hydroxybutyryl-CoA ⇌ NADPH + H+ + Acetoacetyl-CoA | cytosol | 1.1.1.157 | (peg.4099) or (peg.4331) or (peg.6797) or (peg.8147) or (peg.8513) or (peg.969) | -

Genes: peg.1186, peg.1639, peg.2615, peg.2729, peg.2734, peg.2746, peg.3613, peg.3693, peg.4356, peg.4393, peg.4488, peg.4494, peg.5756, peg.6143, peg.6148, peg.6522, peg.7146, peg.7326, peg.7633, peg.7647, peg.8153, peg.8155, peg.8168, peg.8651, peg.2051, peg.2422, peg.2735, peg.3519, peg.3611, peg.4101, peg.4294, peg.4321, peg.4330, peg.4339, peg.4341, peg.4875, peg.5754, peg.6492, peg.6894, peg.7174, peg.7376, peg.7378, peg.7644, peg.7993, peg.8154, peg.8193, peg.4099, peg.4331, peg.6797, peg.8147, peg.8513, peg.969